3,6-anhydro-alpha-L-galactopyranose degradation in Enterobacter hormaechei
Subsystem of Enterobacter-Hormaechei (paromita98/RECONSTRUCTION-OF-GENOME-SCALE-METABOLIC-MODEL), a genome-scale metabolic model of Enterobacter hormaechei. It holds 6 reactions and 6 genes.

- ATP + 2-keto-3-deoxygluconate -> H+ + ADP + 2-Keto-3-deoxy-6-phosphogluconate in the cytosol. ATP:2-dehydro-3-deoxy-D-gluconate 6-phosphotransferase (EC 2.7.1.178, 2.7.1.45), encoded by NZ_CP035385_1_4577195_4578121. MetaNetX MNXR97216.
- 2-Keto-3-deoxy-6-phosphogluconate <-> Pyruvate + Glyceraldehyde3-phosphate in the cytosol. 2-dehydro-3-deoxy-D-gluconate-6-phosphate D-glyceraldehyde-3-phosphate-lyase (EC 4.1.2.55, 4.1.2.14), encoded by NZ_CP035385_1_2836619_2835984. KEGG R05605; MetaNetX MNXR97897.
- 2-Dehydro-3-deoxy-D-galactonate 6-phosphate <-> Pyruvate + Glyceraldehyde3-phosphate in the cytosol. 2-dehydro-3-deoxy-D-galactonate-6-phosphate D-glyceraldehyde-3-phosphate-lyase (pyruvate-forming) (EC 4.1.2.55, 4.1.2.21), encoded by NZ_CP035385_1_12122_12736 or NZ_CP035385_1_2836619_2835984. KEGG R01064; MetaNetX MNXR97220.
- (2R)-2-hydroxy-4-oxopentanedioate <-> Pyruvate + Glyoxalate in the cytosol. D-4-Hydroxy-2-oxoglutarate glyoxylate-lyase (EC 4.1.2.55, 4.1.2.14), encoded by NZ_CP035385_1_2836616_2835981.
- NAD + 2-keto-3-deoxygluconate <-> H+ + NADH + 2,5-Diketo-3-deoxy-D-gluconate in the cytosol. 2-Dehydro-3-deoxy-D-gluconate:NAD+ 5-oxidoreductase (EC 1.1.1.127), encoded by NZ_CP035385_1_1936399_1935641 or NZ_CP035385_1_3793720_3792962. MetaNetX MNXR107048.
- ATP + 2-keto-3-deoxygluconate -> H+ + ADP + 2-Dehydro-3-deoxy-D-galactonate 6-phosphate in the cytosol. ATP:2-dehydro-3-deoxy-D-gluconate 6-phosphotransferase (EC 2.7.1.178, 2.7.1.45), encoded by NZ_CP035385_1_4577195_4578121.